Fructose and mannose metabolism in an organism or community that the file does not name
Subsystem of iVcor (maureencarey/paradigm), a genome-scale metabolic model of an organism or community that the file does not name. It holds 3 reactions.
The model file names no subsystems; reactions are grouped by the subsystem or pathway that their identifiers have in BiGG, VMH, KEGG or MetaCyc, so a group may be only a fragment of its pathway.

- GTP + H+ + D-Mannose 1-phosphate => GDP-D-mannose + Diphosphate in the cytoplasm. Mannose 1 phosphate guanylyltransferase (EC 2.7.7.13), no gene assigned. Rhea 15229, 15230; KEGG R00885; MetaNetX MNXR101375.
- D-Glucose + H+ + Nicotinamide adenine dinucleotide phosphate - reduced => Nicotinamide adenine dinucleotide phosphate + D-Sorbitol in the cytoplasm. D sorbitol reductase (EC 1.1.1.2, 1.1.1.21, 1.1.1.72, 1.1.1.19), no gene assigned. MetaNetX MNXR104286.
- D-Fructose 1-phosphate => Dihydroxyacetone phosphate + D-Glyceraldehyde in the cytoplasm. D Fructose 1 phosphate D glyceraldehyde 3 phosphate lyase (EC 4.1.2.13), no gene assigned. Rhea 30853, 30854; KEGG R02568; MetaNetX MNXR99460.